One subsystem of Path2Models BMID000000140906, a genome-scale metabolic model of Corynebacterium diphtheriae (strain CDCE 8392): 19 reactions and 24 genes.
The model assigns no subsystems; reactions are grouped by the KEGG pathway of their KEGG reaction, so a group may be only a fragment of its pathway. Arrows are two-way because the pipeline did not curate directions.

1. isocitrate hydro-lyase (cis-aconitate-forming), EC 4.2.1.3
   H2O + cis-aconitate(3-) <-> isocitrate(3-)  (intracellular)
   Genes: CDCE8392_1187

2. citrate hydro-lyase (cis-aconitate-forming), EC 4.2.1.3, 4.2.1.4
   H2O + cis-aconitate(3-) <-> citrate  (intracellular)
   Genes: CDCE8392_1187 or MetaCyc_GHJP_1218_MONOMER

3. acetyl-CoA:oxaloacetate C-acetyltransferase (thioester-hydrolysing), EC 2.3.3.1, 2.3.3.3, 4.1.3.7
   H2O + acetyl-CoA(4-) + oxaloacetate <-> H(+) + CoA + citrate  (intracellular)
   Genes: CDCE8392_0721 or CDCE8392_0757 or MetaCyc_GHJP_740_MONOMER

4. L-Glutamate:ammonia ligase (ADP-forming), EC 6.3.1.2
   H(+) + L-glutamine zwitterion + ADP + phosphate <-> NH4(+) + ATP + L-glutamate  (intracellular)
   Genes: CDCE8392_1550 or CDCE8392_1564 or MetaCyc_GHJP_1586_MONOMER or MetaCyc_GHJP_1600_MONOMER

5. glycine synthase, EC 1.4.4.2, 1.8.1.4, 2.1.2.10
   glycine + (6S)-5,6,7,8-tetrahydrofolate + NAD(+) <-> NADH(2-) + CO(2) + NH4(+) + (6R)-5,10-methylenetetrahydrofolate  (intracellular)
   Genes: MetaCyc_GHJP_332_MONOMER

6. 5,10-Methylenetetrahydrofolate:glycine hydroxymethyltransferase, EC 2.1.2.1
   (6R)-5,10-methylenetetrahydrofolate + H2O + glycine <-> L-serine + (6S)-5,6,7,8-tetrahydrofolate  (intracellular)
   Genes: CDCE8392_0839 or MetaCyc_GHJP_860_MONOMER

7. L-Serine:glyoxylate aminotransferase, EC 2.6.1.45
   L-serine + glyoxylate <-> glycine + 3-hydroxypyruvate  (intracellular)
   Genes: CDCE8392_0839

8. D-Glycerate:NADP+ 2-oxidoreductase, EC 1.1.1.79, 1.1.1.81, 1.1.1.92
   H(+) + 3-hydroxypyruvate + NADPH <-> D-glycerate + NADP(+)  (intracellular)

9. ATP:(R)-glycerate 3-phosphotransferase, EC 2.7.1.31
   H(+) + 3-phospho-D-glycerate + ADP <-> D-glycerate + ATP  (intracellular)
   Genes: CDCE8392_1456 or MetaCyc_GHJP_1492_MONOMER

10. 10-Formyltetrahydrofolate amidohydrolase, EC 3.5.1.10
   H2O + 10-formyltetrahydrofolate(2-) <-> H(+) + formate + (6S)-5,6,7,8-tetrahydrofolate  (intracellular)

11. (S)-malate:NAD+ oxidoreductase, EC 1.1.1.299, 1.1.1.37, 1.1.1.38
   H(+) + NADH(2-) + oxaloacetate <-> NAD(+) + (S)-malate  (intracellular)
   Genes: CDCE8392_1682

12. (S)-Malate:CoA ligase (ADP-forming), EC 6.2.1.9
   CoA + ATP + (S)-malate <-> (S)-malyl-CoA + ADP + phosphate  (intracellular)

13. (3S)-3-carboxy-3-hydroxypropanoyl-CoA glyoxylate-lyase (acetyl-CoA-forming), EC 4.1.3.24
   acetyl-CoA(4-) + glyoxylate <-> (S)-malyl-CoA  (intracellular)
   Genes: MetaCyc_GHJP_777_MONOMER

14. (R)-Methylmalonyl-CoA CoA-carbonylmutase, EC 5.4.99.2
   succinyl-CoA(5-) <-> (R)-methylmalonyl-CoA(5-)  (intracellular)
   Genes: CDCE8392_1176 or CDCE8392_1177

15. Methylmalonyl-CoA epimerase, EC 5.1.99.1
   (R)-methylmalonyl-CoA(5-) <-> (S)-methylmalonyl-CoA(5-)  (intracellular)
   Genes: CDCE8392_0962

16. Propanoyl-CoA:carbon-dioxide ligase (ADP-forming), EC 6.4.1.3
   H(+) + (S)-methylmalonyl-CoA(5-) + ADP + phosphate <-> ATP + bicarbonate + propionyl-CoA(4-)  (intracellular)
   Genes: CDCE8392_0606 or CDCE8392_0608

17. hydrogen-peroxide:hydrogen-peroxide oxidoreductase, EC 1.11.1.21, 1.11.1.6
   2 H2O + dioxygen <-> 2 hydrogen peroxide  (intracellular)
   Genes: CDCE8392_0235 or MetaCyc_GHJP_247_MONOMER

18. (2S)-ethylmalonyl-CoA epimerase, EC 5.1.99.1
   (2S)-ethylmalonyl-CoA <-> (S)-ethylmalonyl-CoA  (intracellular)
   Genes: CDCE8392_0962

19. 2-Phosphoglycolate phosphohydrolase, EC 3.1.3.18
   H2O + 2-phosphonatoglycolate(3-) <-> glycolate + phosphate  (intracellular)
   Genes: MetaCyc_GHJP_1614_MONOMER

Subsystem: Glyoxylate and dicarboxylate metabolism